A KEGG organism pathway
Organism: Bacillus velezensis AS43.3 (Prokaryotes > Bacteria > Bacilli > Bacillus)
The steps and any description are KEGG's general ones. This genome's genes are matched to them by orthology.

Reactions
* L-Tyrosine <=> 3-(4-Hydroxyphenyl)pyruvate. L-Tyrosine + 2-Oxoglutarate <=> 3-(4-Hydroxyphenyl)pyruvate + L-Glutamate (R00734, EC 2.6.1.1, 2.6.1.9). Catalysed by aspartate aminotransferase: B938_10605; histidinol-phosphate aminotransferase: B938_10735; aspartate aminotransferase: B938_04690.
* Prephenate => 3-(4-Hydroxyphenyl)pyruvate. Prephenate + NAD+ <=> 3-(4-Hydroxyphenyl)pyruvate + CO2 + NADH + H+ (R01728, EC 1.3.1.12). Catalysed by prephenate dehydrogenase: B938_10730.

This pathway is Novobiocin biosynthesis - Bacillus velezensis AS43.3.
KEGG pathway bamp00401
Class: Metabolism > Biosynthesis of other secondary metabolites
